One subsystem of Path2Models BMID000000140427, a genome-scale metabolic model of Escherichia coli (strain K12 / W3110 / ATCC 27325 / DSM 5911): 3 reactions and 3 genes.
The model assigns no subsystems; reactions are grouped by the KEGG pathway of their KEGG reaction, so a group may be only a fragment of its pathway. Arrows are two-way because the pipeline did not curate directions.

1. L-Valine:2-oxoglutarate aminotransferase, EC 2.6.1.42, 2.6.1.6
   3-methyl-2-oxobutanoate + L-glutamate <=> L-valine zwitterion + 2-oxoglutarate  (intracellular)
   Genes: Y75_p3405 or Y75_p2256 or Y75_p3603
   KEGG R01214

2. L-Isoleucine:2-oxoglutarate aminotransferase, EC 2.6.1.42, 2.6.1.67
   2-oxoglutarate + L-isoleucine zwitterion <=> (S)-3-methyl-2-oxovalerate + L-glutamate  (intracellular)
   Genes: Y75_p3405
   KEGG R02199

3. L-Leucine:2-oxoglutarate aminotransferase, EC 2.6.1.42, 2.6.1.6, 2.6.1.67
   4-methyl-2-oxopentanoate + L-glutamate <=> L-leucine zwitterion + 2-oxoglutarate  (intracellular)
   Genes: Y75_p3405
   KEGG R01090

Subsystem: Glucosinolate biosynthesis